One subsystem of KBase model GCF_000270305.1, a genome-scale metabolic model of Clostridium sp. SY8519: 44 reactions and 24 genes.
The model file names no subsystems; reactions are grouped by the subsystem or pathway that their identifiers have in BiGG, VMH, KEGG or MetaCyc, so a group may be only a fragment of its pathway.

1. Lead (Pb+2) ABC transporter
   H2O [cytosol] + ATP [cytosol] + Pb [cytosol] => ADP [cytosol] + Phosphate [cytosol] + H+ [cytosol] + Pb [extracellular space]
   Genes: CXIVA_RS06590 and CXIVA_RS01795 and CXIVA_RS07635

2. oligopeptide-transporting ATPase, EC 3.6.3.23, 3.A.1.5.-
   H2O [cytosol] + ATP [cytosol] + L-alanylglycine [extracellular space] => ADP [cytosol] + Phosphate [cytosol] + H+ [cytosol] + L-alanylglycine [cytosol]
   Genes: CXIVA_RS03070 or CXIVA_RS03080 or CXIVA_RS03085

3. Dipeptide transport via ABC system (ala-thr), EC 3.A.1.5.-
   H2O [cytosol] + ATP [cytosol] + ala-L-Thr-L [extracellular space] => ADP [cytosol] + Phosphate [cytosol] + H+ [cytosol] + ala-L-Thr-L [cytosol]
   Genes: CXIVA_RS03070 or CXIVA_RS03080 or CXIVA_RS03085

4. phosphate ABC transporter permease protein
   PPi [cytosol] + H+ [cytosol] => PPi [extracellular space] + H+ [extracellular space]
   Genes: CXIVA_RS10215

5. Dipeptide transport via ABC system (ala-glu), EC 3.A.1.5.-
   H2O [cytosol] + ATP [cytosol] + ala-L-glu-L [extracellular space] => ADP [cytosol] + Phosphate [cytosol] + H+ [cytosol] + ala-L-glu-L [cytosol]
   Genes: CXIVA_RS03070 or CXIVA_RS03080 or CXIVA_RS03085

6. salicin transport via PEP:Pyr PTS
   Phosphoenolpyruvate [cytosol] + Salicin [extracellular space] <=> Pyruvate [cytosol] + Salicin-6P [cytosol]
   Genes: CXIVA_RS08980

7. oligopeptide-transporting ATPase, EC 3.6.3.23, 3.A.1.5.-
   H2O [cytosol] + ATP [cytosol] + Cys-Gly [extracellular space] => ADP [cytosol] + Phosphate [cytosol] + H+ [cytosol] + Cys-Gly [cytosol]
   Genes: CXIVA_RS03070 or CXIVA_RS03080 or CXIVA_RS03085

8. transport of (r)-3-hydroxybutanoate [extraorganism-cytosol](passive)
   (R)-3-Hydroxybutanoate [extracellular space] <=> (R)-3-Hydroxybutanoate [cytosol]
   Genes: CXIVA_RS05465 and CXIVA_RS06850

9. Ammonia transport via diffusion
   NH3 [extracellular space] <=> NH3 [cytosol]
   Genes: CXIVA_RS01920 and CXIVA_RS09665

10. oligopeptide-transporting ATPase, EC 3.6.3.23, 3.A.1.5.-
   H2O [cytosol] + ATP [cytosol] + Gly-Met [extracellular space] => ADP [cytosol] + Phosphate [cytosol] + H+ [cytosol] + Gly-Met [cytosol]
   Genes: CXIVA_RS03070 or CXIVA_RS03080 or CXIVA_RS03085

11. oligopeptide-transporting ATPase, EC 3.6.3.23, 3.A.1.5.-
   H2O [cytosol] + ATP [cytosol] + ala-L-asp-L [extracellular space] => ADP [cytosol] + Phosphate [cytosol] + H+ [cytosol] + ala-L-asp-L [cytosol]
   Genes: CXIVA_RS03070 or CXIVA_RS03080 or CXIVA_RS03085

12. Gly-Phe ABC transporters, EC 3.A.1.5.-
   H2O [cytosol] + ATP [cytosol] + Gly-Phe [extracellular space] => ADP [cytosol] + Phosphate [cytosol] + H+ [cytosol] + Gly-Phe [cytosol]
   Genes: CXIVA_RS03070 or CXIVA_RS03080 or CXIVA_RS03085

13. L-alanine transport in via proton symport
   L-Alanine [extracellular space] + H+ [extracellular space] <=> L-Alanine [cytosol] + H+ [cytosol]
   Genes: CXIVA_RS03410

14. Gly-Cys ABC transporters, EC 3.A.1.5.-
   H2O [cytosol] + ATP [cytosol] + Gly-Cys [extracellular space] => ADP [cytosol] + Phosphate [cytosol] + H+ [cytosol] + Gly-Cys [cytosol]
   Genes: CXIVA_RS03070 or CXIVA_RS03080 or CXIVA_RS03085

15. Xanthine ion-coupled transport, EC 2.A.40.-.-
   H+ [extracellular space] + XAN [extracellular space] <=> H+ [cytosol] + XAN [cytosol]
   Genes: CXIVA_RS02065

16. oligopeptide-transporting ATPase, EC 3.6.3.23, 3.A.1.5.-
   H2O [cytosol] + ATP [cytosol] + Gly-Gln [extracellular space] => ADP [cytosol] + Phosphate [cytosol] + H+ [cytosol] + Gly-Gln [cytosol]
   Genes: CXIVA_RS03070 or CXIVA_RS03080 or CXIVA_RS03085

17. ATP phosphohydrolase (vitamin B12-importing), EC 3.6.3.33
   H2O [cytosol] + ATP [cytosol] + Vitamin B12r [extracellular space] => ADP [cytosol] + Phosphate [cytosol] + H+ [cytosol] + Vitamin B12r [cytosol]
   Genes: CXIVA_RS04175 and CXIVA_RS04170 and CXIVA_RS04180

18. D-alanine transport via proton symport, EC 2.A.3.1.-
   H+ [extracellular space] + D-Alanine [extracellular space] <=> H+ [cytosol] + D-Alanine [cytosol]
   Genes: CXIVA_RS03410

19. Arsenate transporter
   Arsenate [cytosol] => Arsenate [extracellular space]
   Genes: CXIVA_RS02820

20. Inorganic phosphate transporter, EC 2.A.20.-.-
   Phosphate [cytosol] + H+ [cytosol] => Phosphate [extracellular space] + H+ [extracellular space]
   Genes: CXIVA_RS10215

21. Gly-Try ABC transporters, EC 3.A.1.5.-
   H2O [cytosol] + ATP [cytosol] + Gly-Tyr [extracellular space] => ADP [cytosol] + Phosphate [cytosol] + H+ [cytosol] + Gly-Tyr [cytosol]
   Genes: CXIVA_RS03070 or CXIVA_RS03080 or CXIVA_RS03085

22. Proton sodium antiport
   H+ [cytosol] + Na+ [extracellular space] <=> H+ [extracellular space] + Na+ [cytosol]
   Genes: CXIVA_RS03310 or CXIVA_RS03310

23. cobalt transport in/out via permease (no H+)
   Co2+ [cytosol] <=> Co2+ [extracellular space]
   Genes: CXIVA_RS08985

24. chlorideion transport out via diffusion
   Cl- [cytosol] <=> Cl- [extracellular space]
   Genes: CXIVA_RS11100

25. oligopeptide-transporting ATPase, EC 3.6.3.23, 3.A.1.5.-
   H2O [cytosol] + ATP [cytosol] + Ala-Leu [extracellular space] => ADP [cytosol] + Phosphate [cytosol] + H+ [cytosol] + Ala-Leu [cytosol]
   Genes: CXIVA_RS03070 or CXIVA_RS03080 or CXIVA_RS03085

26. oligopeptide-transporting ATPase, EC 3.6.3.23
   H2O [cytosol] + ATP [cytosol] + gly-asp-L [extracellular space] => ADP [cytosol] + Phosphate [cytosol] + H+ [cytosol] + gly-asp-L [cytosol]
   Genes: CXIVA_RS03070 or CXIVA_RS03080 or CXIVA_RS03085

27. Hypoxanthine ion-coupled transport
   H+ [extracellular space] + HYXN [extracellular space] <=> H+ [cytosol] + HYXN [cytosol]
   Genes: CXIVA_RS10245

28. Dipeptide transport via ABC system (gly-pro-L), EC 3.A.1.5.-
   H2O [cytosol] + ATP [cytosol] + gly-pro-L [extracellular space] => ADP [cytosol] + Phosphate [cytosol] + H+ [cytosol] + gly-pro-L [cytosol]
   Genes: CXIVA_RS03070 or CXIVA_RS03080 or CXIVA_RS03085

29. sulfate transport in via proton symport, EC 2.A.53.-.-
   Sulfate [extracellular space] + H+ [extracellular space] <=> Sulfate [cytosol] + H+ [cytosol]
   Genes: CXIVA_RS10170

30. Gly-Leu ABC transporters, EC 3.A.1.5.-
   H2O [cytosol] + ATP [cytosol] + Gly-Leu [extracellular space] => ADP [cytosol] + Phosphate [cytosol] + H+ [cytosol] + Gly-Leu [cytosol]
   Genes: CXIVA_RS03070 or CXIVA_RS03080 or CXIVA_RS03085

31. Biotin ABC transporter
   H2O [cytosol] + ATP [cytosol] + BIOT [extracellular space] => ADP [cytosol] + Phosphate [cytosol] + H+ [cytosol] + BIOT [cytosol]
   Genes: CXIVA_RS04445

32. O2 transport via diffusion
   O2 [extracellular space] <=> O2 [cytosol]

33. Vitamin ABC transport
   H2O [cytosol] + ATP [cytosol] + Vitamin B12 [extracellular space] => ADP [cytosol] + Phosphate [cytosol] + H+ [cytosol] + Vitamin B12 [cytosol]
   Genes: CXIVA_RS04175 and CXIVA_RS04170 and CXIVA_RS04180

34. Dipeptide transport via ABC system (gly-glu)
   H2O [cytosol] + ATP [cytosol] + gly-glu-L [extracellular space] => ADP [cytosol] + Phosphate [cytosol] + H+ [cytosol] + gly-glu-L [cytosol]
   Genes: CXIVA_RS03070 or CXIVA_RS03080 or CXIVA_RS03085

35. oligopeptide-transporting ATPase, EC 3.6.3.23, 3.A.1.5.-
   H2O [cytosol] + ATP [cytosol] + Ala-Gln [extracellular space] => ADP [cytosol] + Phosphate [cytosol] + H+ [cytosol] + Ala-Gln [cytosol]
   Genes: CXIVA_RS03070 or CXIVA_RS03080 or CXIVA_RS03085

36. Dipeptide transport via ABC system (met-ala), EC 3.A.1.5.-
   H2O [cytosol] + ATP [cytosol] + met-L-ala-L [extracellular space] => ADP [cytosol] + Phosphate [cytosol] + H+ [cytosol] + met-L-ala-L [cytosol]
   Genes: CXIVA_RS03070 or CXIVA_RS03080 or CXIVA_RS03085

37. Dipeptide transport via ABC system (gly-asn), EC 3.A.1.5.-
   H2O [cytosol] + ATP [cytosol] + gly-asn-L [extracellular space] => ADP [cytosol] + Phosphate [cytosol] + H+ [cytosol] + gly-asn-L [cytosol]
   Genes: CXIVA_RS03070 or CXIVA_RS03080 or CXIVA_RS03085

38. oligopeptide-transporting ATPase, EC 3.6.3.23, 3.A.1.5.-
   H2O [cytosol] + ATP [cytosol] + Ala-His [extracellular space] => ADP [cytosol] + Phosphate [cytosol] + H+ [cytosol] + Ala-His [cytosol]
   Genes: CXIVA_RS03070 or CXIVA_RS03080 or CXIVA_RS03085

39. CO2 transporter via diffusion
   CO2 [extracellular space] <=> CO2 [cytosol]

40. transport of 4-hydroxybenzyl alcohol [extraorganism-cytosol](passive)
   4-Hydroxy-benzylalcohol [cytosol] => 4-Hydroxy-benzylalcohol [extracellular space]

41. Copper transport via ABC system
   H2O [cytosol] + ATP [cytosol] + Cu2+ [extracellular space] => ADP [cytosol] + Phosphate [cytosol] + Cu2+ [cytosol] + H+ [cytosol]
   Genes: CXIVA_RS06590 and CXIVA_RS01795 and CXIVA_RS07635

42. Copper-transporting ATPase, EC 3.6.3.-, 3.6.3.4, 3.A.3.-.-
   H2O [cytosol] + ATP [cytosol] + Cu2+ [cytosol] => ADP [cytosol] + Phosphate [cytosol] + Cu2+ [extracellular space] + H+ [cytosol]
   Genes: CXIVA_RS06590 and CXIVA_RS01795 and CXIVA_RS07635

43. Mg2+-importing ATPase, EC 3.6.3.2, 7.2.2.m
   H2O [cytosol] + ATP [cytosol] + Mg [extracellular space] => ADP [cytosol] + Phosphate [cytosol] + H+ [cytosol] + Mg [cytosol]

44. magnesium transport in/out via permease (no H+), EC 1.A.35.-.-
   Mg [cytosol] <=> Mg [extracellular space]
   Genes: CXIVA_RS08985

Genes: CXIVA_RS06590, CXIVA_RS01795, CXIVA_RS07635, CXIVA_RS03070, CXIVA_RS03080, CXIVA_RS03085, CXIVA_RS10215, CXIVA_RS08980, CXIVA_RS05465, CXIVA_RS06850, CXIVA_RS01920, CXIVA_RS09665, CXIVA_RS03410, CXIVA_RS02065, CXIVA_RS04175, CXIVA_RS04170, CXIVA_RS04180, CXIVA_RS02820, CXIVA_RS03310, CXIVA_RS08985, CXIVA_RS11100, CXIVA_RS10245, CXIVA_RS10170, CXIVA_RS04445

Subsystem: Transport